nies144 (asaldivar93/haematococcus_lacustris): G_Nicotinate and nicotinamide metabolism
Organism: an organism or community that the file does not name
12 reactions and 2 genes.

- ATP + 2 H+ + NMN <-> NAD+ + Diphosphate in the cytoplasm. ATP:nicotinamide-nucleotide adenylyltransferase (EC 2.7.7.1, 2.7.7.18), no gene assigned.
- ATP + Deamino-NAD+ + L-Glutamine + H2O -> AMP + L-Glutamate + 2 H+ + NAD+ + Diphosphate in the chloroplast. deamido-NAD+:L-glutamine amido-ligase (AMP-forming), chloroplast (EC 6.3.5.1), no gene assigned.
- NAD+ + Phosphate -> H2O + NADP+ in the cytoplasm. NADP+ 2'-phosphohydrolase, no gene assigned.
- NMN + Diphosphate <-> Nicotinamide + 5-Phospho-alpha-D-ribose 1-diphosphate in the cytoplasm. nicotinamide phosphoribosyltransferase (EC 2.4.2.12), encoded by GFH11994.1.
- H2O + Nicotinamide -> Nicotinate + Ammonium in the cytoplasm. nicotinamide amidohydrolase, no gene assigned.
- H2O + NMN -> Phosphate + N-Ribosylnicotinamide in the cytoplasm. nicotinamide ribonucleotide phosphohydrolase (EC 3.1.3.-, 3.1.3.5), encoded by GFH07158.1.
- NAD+ + NADPH <-> NADH + NADP+ in the mitochondrion. NADPH:NAD+ oxidoreductase (EC 1.6.1.1, 1.6.1.2, 1.6.1.3), no gene assigned.
- ATP + H+ + Nicotinate D-ribonucleotide <-> Deamino-NAD+ + Diphosphate in the cytoplasm. ATP:nicotinamide-nucleotide adenylyltransferase (EC 2.7.7.1, 2.7.7.18), no gene assigned.
- ATP + Deamino-NAD+ + L-Glutamine + H2O -> AMP + L-Glutamate + H+ + NAD+ + Diphosphate in the cytoplasm. deamido-NAD+:L-glutamine amido-ligase (AMP-forming), no gene assigned.
- ATP + Deamino-NAD+ + Ammonium -> AMP + H+ + NAD+ + Diphosphate in the cytoplasm. deamido-NAD+:ammonia ligase (AMP-forming) (EC 6.3.1.5, 6.3.5.1), no gene assigned.
- H2O + Nicotinate D-ribonucleotide <-> Nicotinate D-ribonucleoside + Phosphate in the cytoplasm. nicotinate D-ribonucleotide phosphohydrolase, encoded by GFH07158.1.
- ATP + Nicotinate D-ribonucleoside -> ADP + H+ + Nicotinate D-ribonucleotide in the cytoplasm. nicotinate D-ribonucleotide synthase (ATP) (EC 2.7.1.173), no gene assigned.

Genes: GFH11994.1, GFH07158.1